4359 (SBRG/Pseudomonas_putida_GEMs): Aromatic Compounds Degradation, B Ketoadipate pathway
Organism: an organism or community that the file does not name
23 reactions and 35 genes.
The model file names no subsystems; reactions are grouped by the subsystem or pathway that their identifiers have in BiGG, VMH, KEGG or MetaCyc, so a group may be only a fragment of its pathway.

reaction | equation | compartment | EC | gene rule | PMID
4CMCOAS: feruloyl coenzyme A synthetase AMP forming | Trans 4 Hydroxycinnamate + ATP + CoA -> AMP + P coumaroyl CoA C30H38N7O18P3S1 + Diphosphate | cytosol | 6.2.1.12 | PP_3356 | -
COCOAHA: Enoyl CoA hydratasealdolase | P coumaroyl CoA C30H38N7O18P3S1 + H2O -> 4-Hydroxybenzaldehyde + Acetyl-CoA | cytosol | - | PP_3358 | -
BZ12DOX: benzoate 1 2 dioxygenase | Benzoate + H+ + NADH + O2 -> Cis-1,2-Dihydroxycyclohexa-3,5-diene-1-carboxylate + NAD+ | cytosol | 1.14.12.10 | (pWW0_102 and pWW0_101 and pWW0_100) or (PP_3161 and PP_3162 and PP_3163) | -
BZDIOLDH: 1 2 dihydrodihydroxybenzoate dehydrogenase | Cis-1,2-Dihydroxycyclohexa-3,5-diene-1-carboxylate + NAD+ -> Catechol + CO2 + NADH | cytosol | 1.3.1.25 | PP_3164 or pWW0_099 | -
CATDOX: catechol 1 2 dioxygenase | Catechol + O2 -> Cis,cis-Muconate + 2 H+ | cytosol | 1.13.11.1 | PP_3166 or 12633_03235 | -
MUCCYCI: muconate cycloisomerase | Cis,cis-Muconate + H+ <-> Mucolactone | cytosol | 5.5.1.1 | 12633_03237 | -
MUCLI: mucolactone isomerase | Mucolactone <-> 5-Oxo-4,5-dihydrofuran-2-acetate | cytosol | 5.3.3.4 | 12633_03236 | -
OXOAEL: 3 oxoadipate enol lactone hydrolase | 5-Oxo-4,5-dihydrofuran-2-acetate + H2O -> 3-Oxoadipate + H+ | cytosol | 3.1.1.24 | PP_1380 or 12633_03177 or 12633_04083 or 12633_05126 | -
3OADPCOAT: 3 oxoadipate CoA transferase | 3-Oxoadipate + Succinyl-CoA -> 3-Oxoadipyl-CoA + Succinate | cytosol | 2.8.3.6 | (PP_3951 and PP_3952) or 31800_03943 | -
CAFFCOA: feruloyl coenzyme A synthetase AMP forming | 3,4-Dihydroxy-trans-cinnamate + ATP + CoA -> AMP + Caffeoyl-CoA + Diphosphate | cytosol | 6.2.1.12 | PP_3356 | -
CACOAHA: Enoyl CoA hydratasealdolase | Caffeoyl-CoA + H2O -> 3,4-dihydroxybenzaldehyde + Acetyl-CoA | cytosol | - | PP_3358 | -
VNDH_3: Vanillin NAD oxidoreductase 34dhbald | 3,4-dihydroxybenzaldehyde + H2O + NAD+ -> 3,4-Dihydroxybenzoate + 2 H+ + NADH | cytosol | 1.2.1.67 | PP_3357 | -
PCADYOX: protocatechuate 3 4 dioxygenase | 3,4-Dihydroxybenzoate + O2 -> Cis,cis-Butadiene-1,2,4-tricarboxylate + 2 H+ | cytosol | 1.13.11.3 | 12633_04675 or 12633_04676 | -
MUCCY_kt: 3 carboxy cis cis muconate cycloisomerase | Cis,cis-Butadiene-1,2,4-tricarboxylate + H+ -> 4-Carboxymuconolactone | cytosol | 5.5.1.2 | PP_1379 | -
4CMLCL_kt: 4 carboxymuconolactone decarboxylase | 4-Carboxymuconolactone + H+ -> 5-Oxo-4,5-dihydrofuran-2-acetate + CO2 | cytosol | 4.1.1.44 | PP_1381 or PP_3648 | -
COALCDH: coniferyl alcohol dehydrogenase | Coniferol + NAD+ -> Coniferyl aldehyde + H+ + NADH | cytosol | - | PP_2426 | -
COALDDH: coniferyl aldehyde dehydrogenase | Coniferyl aldehyde + H2O + NAD+ -> Ferulate + 2 H+ + NADH | cytosol | 1.2.1.68 | 12633_02634 or 12633_05238 | -
FERULCOAS: feruloyl coenzyme A synthetase AMP forming | ATP + CoA + Ferulate -> AMP + Feruloyl-CoA + Diphosphate | cytosol | 6.2.1.12 | PP_3356 | -
FCOAHA: enoyl coa hydratasealdolase | Feruloyl-CoA + H2O -> Acetyl-CoA + Vanillin | cytosol | 4.1.2.41 | PP_3358 | -
VNDH: VanillinNAD oxidoreductase | H2O + NAD+ + Vanillin -> 2 H+ + NADH + Vanillate | cytosol | 1.2.1.67 | PP_3357 | -
VNTDM: vanillateoxygen oxidoreductase demethylating | H+ + NADH + O2 + Vanillate -> 3,4-Dihydroxybenzoate + Formaldehyde + H2O + NAD+ | cytosol | 1.14.13.82 | PP_3736 and PP_3737 | -
DHSKDH: dehydroshikimate dehydratase | 3-Dehydroshikimate -> 3,4-Dihydroxybenzoate + H2O | cytosol | 4.2.1.118 | PP_2554 or 12633_04107 | -
4HBHYOX: 4 hydroxybenzoate NADPHoxygen oxidoreductase 3 hydroxylating | 4-Hydroxybenzoate + H+ + NADPH + O2 -> 3,4-Dihydroxybenzoate + H2O + NADP+ | cytosol | 1.14.13.2 | pobA [PP_3537] | -

Genes: PP_3951, PP_3952, 31800_03943, PP_3356, PP_1381, PP_3648, pWW0_102, pWW0_101, pWW0_100, PP_3161, PP_3162, PP_3163, PP_3164, pWW0_099, PP_3358, PP_3166, 12633_03235, PP_2426, 12633_02634, 12633_05238, PP_2554, 12633_04107, 12633_03237, PP_1379, 12633_03236, PP_1380, 12633_03177, 12633_04083, 12633_05126, 12633_04675, 12633_04676, PP_3357, PP_3736, PP_3737, pobA